Steroid metabolism in Bacillus cereus HuA2 1
Subsystem of AGORA2 Bacillus cereus HuA2 1, a genome-scale metabolic model of Bacillus cereus HuA2 1, version 2.01. It holds 3 reactions and 4 genes.

- Acetyl-CoA + cortisol <=> CoA + Hydrocortisone acetate in the cytosol. Acetyl-CoA:cortisol O-acetyltransferase, encoded by WP_002091498.1.
- 25(S)-trihydroxycoprostanoyl-CoA + NAD+ <=> 3a,7a-Dihydroxy-5b-24-oxocholestanoyl-CoA + H+ + NADH in the cytosol. 3alpha,7alpha,24-trihydroxy-5beta-cholestanoyl-CoA oxidoreductase (NAD), encoded by WP_002139261.1 or IG3_RS24960.
- H2O + cholesterol ester <=> R total 2 position + cholesterol + H+ in the cytosol. cholesterol ester acylhydrolase, encoded by IG3_RS11045.

Genes: WP_002091498.1, WP_002139261.1, IG3_RS24960, IG3_RS11045